blankName (saracardoso/Metabolic_Models): Folate metabolism
Organism: Homo sapiens
62 reactions and 18 genes.

1. MAR03925, EC 1.5.1.34
   dihydrobiopterin + H+ + NADH → NAD+ + tetrahydrobiopterin  (cytosol)
   Genes: QDPR
   Evidence: PMID 7317032 Closed in the default model.

2. MAR04654, EC 1.5.1.3
   folate + NADH ⇌ dihydrofolate + NAD+  (cytosol)
   Genes: DHFR2 or DHFR
   Evidence: PMID 15153070, 1631094, 6882460

3. MAR04332, EC 1.5.1.3
   dihydrofolate + H+ + NADH ⇌ NAD+ + THF  (cytosol)
   Genes: DHFR2 or DHFR
   Evidence: PMID 15153070, 1631094, 6882460

4. MAR03972
   formaldehyde + THF → 5,10-methylene-THF + H2O  (cytosol) Closed in the default model.

5. MAR04442, EC 1.5.1.5
   5,10-methenyl-THF + NADPH ⇌ 5,10-methylene-THF + NADP+  (cytosol)
   Genes: MTHFD1
   Evidence: PMID 12937168, 14597174, 15033905, 16171773, 23838, 3053686, 8218174

6. MAR04446, EC 1.5.1.20
   5,10-methylene-THF + 2 H+ + NADPH → 5-methyl-THF + NADP+  (cytosol)
   Genes: MTHFR
   Evidence: PMID 7920641

7. MAR04448, EC 1.5.1.20
   5,10-methylene-THF + 2 H+ + NADH → 5-methyl-THF + NAD+  (cytosol)
   Genes: MTHFR
   Evidence: PMID 1119805, 2383427

8. MAR08144, EC 1.5.1.5
   5,10-methenyl-THF + NADH ⇌ 5,10-methylene-THF + NAD+  (cytosol)
   Genes: MTHFD1

9. MAR04333, EC 1.5.1.3
   dihydrofolate + H+ + NADPH ⇌ NADP+ + THF  (cytosol)
   Genes: DHFR2 or DHFR
   Evidence: PMID 15153070, 16171773, 1631094, 6882460, 962851

10. MAR04338, EC 3.5.4.9, 6.3.4.3
   ATP + formate + THF → 10-formyl-THF + ADP + Pi  (cytosol)
   Genes: MTHFD1
   Evidence: PMID 12024029, 16171773, 3053686

11. MAR04336, EC 1.5.1.6
   10-formyl-THF + H2O + NADP+ → CO2 + H+ + NADPH + THF  (cytosol)
   Genes: ALDH1L2 or ALDH1L1
   Evidence: PMID 10204077, 12065246, 2733692, 3196754 Closed in the default model.

12. MAR08108, EC 6.3.2.17
   4 ATP + 4 glutamate + THF → 4 ADP + 4 H+ + pentaglutamyl-folate(THF) + 4 Pi  (cytosol)
   Genes: FPGS

13. MAR08109, EC 6.3.2.17
   ATP + glutamate + pentaglutamyl-folate(THF) → ADP + H+ + hexaglutamyl-folate(THF) + Pi  (cytosol)
   Genes: FPGS

14. MAR08110, EC 6.3.2.17
   ATP + glutamate + hexaglutamyl-folate(THF) → ADP + H+ + heptaglutamyl-folate(THF) + Pi  (cytosol)
   Genes: FPGS

15. MAR04503, EC 3.5.4.9
   10-formyl-THF + H+ ⇌ 5,10-methenyl-THF + H2O  (cytosol)
   Genes: MTHFD1
   Evidence: PMID 12937168, 16171773, 3053686

16. MAR03929, EC 4.3.1.4
   5,10-methenyl-THF + NH3 → 5-formiminotetrahydrofolate + H+  (cytosol)
   Genes: FTCD
   Evidence: PMID 10673422, 10773664, 14697341, 15272307, 7050870 Closed in the default model.

17. MAR07908, EC 6.3.2.17
   10-formyl-THF + 4 ATP + 4 glutamate → 10-formyl-THF-glu(5) + 4 ADP + 4 H+ + 4 Pi  (cytosol)
   Genes: FPGS

18. MAR07910, EC 6.3.2.17
   10-formyl-THF-glu(5) + ATP + glutamate → 10-formyl-THF-glu(6) + ADP + H+ + Pi  (cytosol)
   Genes: FPGS

19. MAR07912, EC 6.3.2.17
   10-formyl-THF-glu(6) + ATP + glutamate → 10-formyl-THF-glu(7) + ADP + H+ + Pi  (cytosol)
   Genes: FPGS

20. MAR04655, EC 1.5.1.3
   folate + NADPH ⇌ dihydrofolate + NADP+  (cytosol)
   Genes: DHFR2 or DHFR
   Evidence: PMID 15153070, 16171773, 1631094, 4396284, 6882460, 962851

21. MAR08105, EC 6.3.2.17
   4 ATP + dihydrofolate + 4 glutamate → 4 ADP + 4 H+ + pentaglutamyl-folate(DHF) + 4 Pi  (cytosol)
   Genes: FPGS

22. MAR08106, EC 6.3.2.17
   ATP + glutamate + pentaglutamyl-folate(DHF) → ADP + H+ + hexaglutamyl-folate(DHF) + Pi  (cytosol)
   Genes: FPGS

23. MAR08107, EC 6.3.2.17
   ATP + glutamate + hexaglutamyl-folate(DHF) → ADP + H+ + heptaglutamyl-folate(DHF) + Pi  (cytosol)
   Genes: FPGS

24. MAR04656, EC 1.5.1.3
   folate + NADPH → dihydrofolate + NADP+  (mitochondria)
   Genes: DHFR2 or DHFR
   Evidence: PMID 15153070, 16171773, 1631094, 4396284, 6882460, 962851

25. MAR04335, EC 1.5.1.3
   dihydrofolate + H+ + NADPH ⇌ NADP+ + THF  (mitochondria)
   Genes: DHFR2 or DHFR
   Evidence: PMID 15153070, 16171773, 1631094, 6882460, 962851

26. MAR03923, EC 1.8.1.4, 2.1.2.10
   glycine + NAD+ + THF → 5,10-methylene-THF + CO2 + H+ + NADH + NH3  (mitochondria)
   Genes: DLD and GCSH and AMT and GLDC
   Evidence: PMID 7916605

27. MAR04440, EC 1.5.1.15
   5,10-methenyl-THF + NADH ⇌ 5,10-methylene-THF + NAD+  (mitochondria)
   Genes: MTHFD2 or MTHFD2L
   Evidence: PMID 12024029, 1392622, 16171773, 3258307, 8218174

28. MAR04444, EC 1.5.1.5
   5,10-methenyl-THF + NADPH ⇌ 5,10-methylene-THF + NADP+  (mitochondria)
   Genes: MTHFD2 or MTHFD1 or MTHFD1L
   Evidence: PMID 12937168, 14597174, 15033905, 16171773, 23838, 3053686, 8218174

29. MAR04340, EC 3.5.4.9, 6.3.4.3
   ATP + formate + THF → 10-formyl-THF + ADP + Pi  (mitochondria)
   Genes: MTHFD2 or MTHFD1L or MTHFD2L
   Evidence: PMID 12024029, 16171773, 3053686

30. MAR04505, EC 3.5.4.9
   10-formyl-THF + H+ ⇌ 5,10-methenyl-THF + H2O  (mitochondria)
   Genes: MTHFD2 or MTHFD1L or MTHFD2L
   Evidence: PMID 12937168, 16171773, 3053686

31. MAR04665, EC 2.1.2.10
   5,10-methenyl-THF + H2O → 5-formyl-THF + H+  (mitochondria)
   Genes: DLD and GCSH and AMT and GLDC
   Evidence: PMID 7916605

32. MAR04666, EC 6.3.3.2
   5-formyl-THF + ATP → 5,10-methenyl-THF + ADP + Pi  (mitochondria)
   Genes: MTHFS
   Evidence: PMID 12207015, 12764149, 8522195

33. MAR07909, EC 6.3.2.17
   10-formyl-THF + 4 ATP + 4 glutamate → 10-formyl-THF-glu(5) + 4 ADP + 4 H+ + 4 Pi  (mitochondria)
   Genes: FPGS

34. MAR07911, EC 6.3.2.17
   10-formyl-THF-glu(5) + ATP + glutamate → 10-formyl-THF-glu(6) + ADP + H+ + Pi  (mitochondria)
   Genes: FPGS

35. MAR07913, EC 6.3.2.17
   10-formyl-THF-glu(6) + ATP + glutamate → 10-formyl-THF-glu(7) + ADP + H+ + Pi  (mitochondria)
   Genes: FPGS

36. MAR08115, EC 6.3.2.17
   4 ATP + 4 glutamate + THF → 4 ADP + 4 H+ + pentaglutamyl-folate(THF) + 4 Pi  (mitochondria)
   Genes: FPGS

37. MAR08116, EC 6.3.2.17
   ATP + glutamate + pentaglutamyl-folate(THF) → ADP + H+ + hexaglutamyl-folate(THF) + Pi  (mitochondria)
   Genes: FPGS

38. MAR08117, EC 6.3.2.17
   ATP + glutamate + hexaglutamyl-folate(THF) → ADP + H+ + heptaglutamyl-folate(THF) + Pi  (mitochondria)
   Genes: FPGS

39. MAR08112, EC 6.3.2.17
   4 ATP + dihydrofolate + 4 glutamate → 4 ADP + 4 H+ + pentaglutamyl-folate(DHF) + 4 Pi  (mitochondria)
   Genes: FPGS

40. MAR08113, EC 6.3.2.17
   ATP + glutamate + pentaglutamyl-folate(DHF) → ADP + H+ + hexaglutamyl-folate(DHF) + Pi  (mitochondria)
   Genes: FPGS

41. MAR08114, EC 6.3.2.17
   ATP + glutamate + hexaglutamyl-folate(DHF) → ADP + H+ + heptaglutamyl-folate(DHF) + Pi  (mitochondria)
   Genes: FPGS

42. MAR09726, EC 2.1.2.5
   5-formyl-THF + glutamate → H+ + THF + N-formyl-L-glutamate  (cytosol)
   Genes: FTCD Closed in the default model.

43. MAR07922, EC 3.4.19.9
   10-formyl-THF-glu(7) + H2O → 10-formyl-THF-glu(6) + glutamate  (extracellular)
   Genes: GGH

44. MAR07921, EC 3.4.19.9
   10-formyl-THF-glu(6) + H2O → 10-formyl-THF-glu(5) + glutamate  (extracellular)
   Genes: GGH

45. MAR07920, EC 3.4.19.9
   10-formyl-THF-glu(5) + 4 H2O → 10-formyl-THF + 4 glutamate  (extracellular)
   Genes: GGH

46. MAR07925, EC 3.4.19.9
   10-formyl-THF-glu(7) + H2O → 10-formyl-THF-glu(6) + glutamate  (lysosome)
   Genes: GGH

47. MAR07919, EC 3.4.19.9
   10-formyl-THF-glu(6) + H2O → 10-formyl-THF-glu(5) + glutamate  (lysosome)
   Genes: GGH

48. MAR07916, EC 3.4.19.9
   10-formyl-THF-glu(5) + 4 H2O → 10-formyl-THF + 4 glutamate  (lysosome)
   Genes: GGH

49. MAR08139, EC 3.4.19.9
   H2O + heptaglutamyl-folate(DHF) → glutamate + hexaglutamyl-folate(DHF)  (extracellular)
   Genes: GGH

50. MAR08135, EC 3.4.19.9
   H2O + hexaglutamyl-folate(DHF) → glutamate + pentaglutamyl-folate(DHF)  (extracellular)
   Genes: GGH

51. MAR08129, EC 3.4.19.9
   4 H2O + pentaglutamyl-folate(DHF) → dihydrofolate + 4 glutamate  (extracellular)
   Genes: GGH

52. MAR08140, EC 3.4.19.9
   H2O + heptaglutamyl-folate(DHF) → glutamate + hexaglutamyl-folate(DHF)  (lysosome)
   Genes: GGH

53. MAR08136, EC 3.4.19.9
   H2O + hexaglutamyl-folate(DHF) → glutamate + pentaglutamyl-folate(DHF)  (lysosome)
   Genes: GGH

54. MAR08130, EC 3.4.19.9
   4 H2O + pentaglutamyl-folate(DHF) → dihydrofolate + 4 glutamate  (lysosome)
   Genes: GGH

55. MAR08141, EC 3.4.19.9
   H2O + heptaglutamyl-folate(THF) → glutamate + hexaglutamyl-folate(THF)  (extracellular)
   Genes: GGH

56. MAR08137, EC 3.4.19.9
   H2O + hexaglutamyl-folate(THF) → glutamate + pentaglutamyl-folate(THF)  (extracellular)
   Genes: GGH

57. MAR08132, EC 3.4.19.9
   4 H2O + pentaglutamyl-folate(THF) → 4 glutamate + THF  (extracellular)
   Genes: GGH

58. MAR08142, EC 3.4.19.9
   H2O + heptaglutamyl-folate(THF) → glutamate + hexaglutamyl-folate(THF)  (lysosome)
   Genes: GGH

59. MAR08138, EC 3.4.19.9
   H2O + hexaglutamyl-folate(THF) → glutamate + pentaglutamyl-folate(THF)  (lysosome)
   Genes: GGH

60. MAR08133, EC 3.4.19.9
   4 H2O + pentaglutamyl-folate(THF) → 4 glutamate + THF  (lysosome)
   Genes: GGH

61. MAR08143, EC 6.3.3.2
   5-formyl-THF + ATP → 5,10-methenyl-THF + ADP + Pi  (cytosol)
   Genes: MTHFS

62. MAR08758, EC 1.5.1.6
   formate + NAD+ → CO2 + NADH  (cytosol)
   Genes: ALDH1L2 or ALDH1L1 Closed in the default model.

Genes: DLD, GCSH, AMT, GLDC, QDPR, FTCD, DHFR2, DHFR, ALDH1L2, ALDH1L1, MTHFD1, MTHFD2, MTHFD1L, MTHFD2L, MTHFR, MTHFS, FPGS, GGH